One subsystem of AGORA2 Escherichia coli 2875150, a genome-scale metabolic model of Escherichia coli 2875150, version 2.01: 9 reactions and 11 genes.

1. (S)-3-Hydroxybutanoyl-coa[c] 3-epimerase, EC 5.1.2.3
   (S)-3-hydroxybutanoyl-CoA(4-) <-> (R)-3-hydroxybutanoyl-CoA(4-)  (cytosol)
   Genes: (EC2875150_RS03085 or EC2875150_RS10165) or (EC2875150_RS03085 or EC2875150_RS10165)
   MetaNetX MNXR6494

2. Acetyl-CoA:acetoacetyl-CoA transferase, reversible, EC 2.8.3.8
   Acetoacetyl-CoA + Acetate <-> Acetoacetate + Acetyl-CoA  (cytosol)
   Genes: (EC2875150_RS10830 or EC2875150_RS13485) and (EC2875150_RS13485 or EC2875150_RS10835)
   MetaNetX MNXR340

3. (R)-3-Hydroxybutanoate:NAD+ oxidoreductase, EC 1.1.1.30
   (R)-3-hydroxybutyrate + NAD+ <-> Acetoacetate + H+ + NADH  (cytosol)
   Genes: EC2875150_RS08550
   MetaNetX MNXR943

4. Acetyl-CoA:butyrate-CoA transferase, reversible, EC 2.8.3.8
   Acetate + Butanoyl-CoA <-> Acetyl-CoA + Butyrate  (cytosol)
   Genes: (EC2875150_RS10835 or EC2875150_RS13485) and (EC2875150_RS13485 or EC2875150_RS10830)
   MetaNetX MNXR980

5. glutaryl-CoA dehydrogenase, EC 1.3.8.6
   FAD + glutaryl-CoA(5-) + H+ -> crotonoyl-CoA(4-) + CO2 + FADH2  (cytosol)
   MetaNetX MNXR83034

6. acyl-CoA dehydrogenase (butanoyl-CoA), EC 1.3.8.1
   crotonoyl-CoA(4-) + H+ + NADH <-> Butanoyl-CoA + NAD+  (cytosol)
   Genes: EC2875150_RS21125 or EC2875150_RS23305
   MetaNetX MNXR410

7. malate decarboxylating oxidoreductase (decarboxylating), EC 1.1.1.83
   D-Malate + NAD+ -> CO2 + NADH + Pyruvate  (cytosol)
   Genes: EC2875150_RS12875 and EC2875150_RS12875
   MetaNetX MNXR3382

8. succinate-semialdehyde dehydrogenase (NAD), reversible, EC 1.2.1.16, 1.2.1.24
   H2O + NAD+ + Succinic semialdehyde <-> 2 H+ + NADH + Succinate  (cytosol)
   Genes: EC2875150_RS14140
   MetaNetX MNXR4909

9. succinate-semialdehyde dehydrogenase (NADP), reversible, EC 1.2.1.16
   H2O + NADP+ + Succinic semialdehyde <-> 2 H+ + NADPH + Succinate  (cytosol)
   Genes: EC2875150_RS08910
   MetaNetX MNXR4910

Subsystem: Butanoate metabolism